One subsystem of Path2Models BMID000000142281, a genome-scale metabolic model of Burkholderia cepacia GG4: 2 reactions and 2 genes.
The model assigns no subsystems; reactions are grouped by the KEGG pathway of their KEGG reaction, so a group may be only a fragment of its pathway. Arrows are two-way because the pipeline did not curate directions.

reaction | equation | compartment | EC | gene rule | PMID
3alpha,7alpha-dihydroxy-5beta-cholestanoyl-CoA 25-epimerase | (25R)-3alpha,7alpha-dihydroxy-5beta-cholestan-26-oyl-CoA(4-) ⇌ (25S)-3α,7α-dihydroxy-5β-cholestanoyl-CoA | intracellular | 5.1.99.4 | GEM_4659 or GEM_5710 | -
3alpha,7alpha,12alpha-trihydroxy-5beta-cholestan-26-oyl-CoA 25-epimerase | (25R)-3alpha,7alpha,12alpha-trihydroxy-5beta-cholestan-26-oyl-CoA(4-) ⇌ (25S)-3α,7α,12α-trihydroxy-5β-cholestanoyl-CoA | intracellular | 5.1.99.4 | GEM_4659 or GEM_5710 | -

Subsystem: Primary bile acid biosynthesis